Thiamine metabolism in Cutibacterium acnes C1
Subsystem of 1234380.3 (emmamglass/Bacterial_Pathogens_GENRE_Database), a genome-scale metabolic model of Cutibacterium acnes C1. It holds 10 reactions and 13 genes.
The model file names no subsystems; reactions are grouped by the subsystem or pathway that their identifiers have in BiGG, VMH, KEGG or MetaCyc, so a group may be only a fragment of its pathway.
Gene identifiers with a prefix, such as pac:PPA0520, appear to be sequence matches in KEGG and can belong to other species.

- Glycine -> Iminoglycine + 2 H+ in the cytosol. glycine oxidase (EC 1.4.3.19), encoded by pac:PPA0520.
- 4-Methyl-5--2-hydroxyethyl-thiazole + ATP <-> 4-Methyl-5--2-phosphoethyl-thiazole + ADP + H+ in the cytosol. Hydroxyethylthiazole Kinase (EC 2.7.1.50), encoded by paw:PAZ_c09220 or pra:PALO_10060.
- 4-Amino-2-methyl-5-diphosphomethylpyrimidine + H+ + 4-Methyl-5--2-phosphoethyl-thiazole <-> PPi + Thiamine phosphate in the cytosol. Tmp-Ppase (EC 2.5.1.3), encoded by pacc:PAC1_04690 or mett:CIT01_02140 or pak:HMPREF0675_3116.
- Thiamine phosphate + H2O -> Thiamin + Phosphate + H+ in the cytosol. Rxnqt-4191.D (EC 3.1.3.-, 3.1.3.100, 3.1.3.2), encoded by paw:PAZ_c13210 or llm:llmg_1854 or psuu:Psuf_007680.
- TPP + H2O <-> Phosphate + H+ + Thiamine phosphate in the cytosol. Thiamin Diphosphate Phosphohydrolase (EC 3.6.1.15), encoded by paw:PAZ_c13210 or psuu:Psuf_007680.
- ATP + Thiamine phosphate -> ADP + TPP in the cytosol. ATP:thiamin-phosphate phosphotransferase (EC 2.7.4.16), encoded by pac:PPA1357.
- Toxopyrimidine + 4-Methyl-5--2-hydroxyethyl-thiazole -> H2O + Thiamin in the cytosol. Thiamin Hydrolase (EC 3.5.99.2), encoded by pac:PPA1507.
- Pyruvate + H+ + Glyceraldehyde3-phosphate -> CO2 + 1-deoxy-D-xylulose5-phosphate in the cytosol. 1-Deoxy-D-Xylulose-5-Phosphate Synthase (EC 2.2.1.7), encoded by pacc:PAC1_05570.
- ATP + Toxopyrimidine <-> ADP + H+ + 4-Amino-5-phosphomethyl-2-methylpyrimidine in the cytosol. Hydroxymethylpyrimidine Kinase (Phosphorylating) (EC 2.7.1.49), encoded by pak:HMPREF0675_3113.
- 4-Amino-5-phosphomethyl-2-methylpyrimidine + ATP <-> ADP + 4-Amino-2-methyl-5-diphosphomethylpyrimidine in the cytosol. Hydroxymethylpyrimidine Phosphokinase (EC 2.7.4.7), encoded by pak:HMPREF0675_3113.